One subsystem of SRR9274769.asm1 (Gibbons-Lab/2021_microbiome_course_data), a genome-scale metabolic model of an organism or community that the file does not name: 3 reactions and 2 genes.
The model file names no subsystems; reactions are grouped by the subsystem or pathway that their identifiers have in BiGG, VMH, KEGG or MetaCyc, so a group may be only a fragment of its pathway.

1. UDP-N-acetylglucosamine diphosphorylase
   N-Acetyl-D-glucosamine 1-phosphate + UTP + H+ -> Diphosphate + UDP-N-acetyl-D-glucosamine  (cytosol)
   Genes: k141_94_28

2. UDP-N-acetylglucosamine 1-carboxyvinyltransferase
   Phosphoenolpyruvate + UDP-N-acetyl-D-glucosamine -> Phosphate + UDP-N-acetyl-3-O-(1-carboxyvinyl)-D-glucosamine  (cytosol)
   Genes: k141_46_33

3. UDP-N-acetylglucosamine-N-acetylmuramyl-(pentapeptide)pyrophosphoryl-undecaprenol N-acetylglucosamine transferase
   Undecaprenyl-diphospho-N-acetylmuramoyl-L-alanyl-gamma-D-glutamyl-L-lysyl-D-alanyl-D-alanine + UDP-N-acetyl-D-glucosamine <-> Undecaprenyl-diphospho-N-acetylmuramoyl-(N-acetylglucosamine)-L-alanyl-gamma-D-glutamyl-L-lysyl-D-alanyl-D-alanine + UDP + H+  (cytosol)

Genes: k141_46_33, k141_94_28

Subsystem: Cell Wall/Membrane/Envelope Metabolism